AGORA2 Eubacterium cylindroides T2 87: Aminosugar metabolism
Organism: Eubacterium cylindroides T2 87
9 reactions and 10 genes.

1. N-acetylmannosamine 6-phosphate epimerase (AMANAPEr), EC 5.1.3.9
   N-acetyl-D-mannosamine 6-phosphate(2-) ⇌ N-acetyl-D-glucosamine 6-phosphate(2-)  (cytosol)
   Genes: g.3100.peg.682 or g.3100.peg.1834 or g.3100.peg.593

2. Phosphoacetylglucosamine Mutase (ACGAMPM), EC 5.4.2.3
   N-acetyl-D-glucosamine 6-phosphate(2-) ⇌ N-Acetyl-D-glucosamine 1-phosphate  (cytosol)

3. UDP-N-Acetylglucosamine Diphosphorylase (UAGDP), EC 2.7.7.23
   N-Acetyl-D-glucosamine 1-phosphate + H+ + UTP → Diphosphate + UDP-N-acetyl-alpha-D-glucosamine(2-)  (cytosol)
   Genes: 717960.3.1644_4_5.peg or 717960.3.247_5_4.peg

4. UDP-N-acetylglucosamine 2-epimerase (UAG2E), EC 5.1.3.14
   UDP-N-acetyl-alpha-D-glucosamine(2-) ⇌ UDP-N-acetyl-D-mannosamine  (cytosol)
   Genes: g.3100.peg.1704 or g.3100.peg.405

5. beta-1,4-N-acetylmannosaminyltransferase (UACMAMAT), EC 2.4.1.187
   UDP-N-acetyl-D-mannosamine + Undecaprenyl diphospho N-acetyl-glucosamine ⇌ N-Acetyl-beta-D-mannosaminyl-1,4-N-acetyl-D- glucosaminyldiphosphoundecaprenol + H+ + UDP  (cytosol)

6. UDP-N-acetyl-D-glucosamine 2-epimerase (Hydrolysis) (UAG2EMA), EC 3.2.1.183, 5.1.3.14, 5.1.3.7
   H2O + UDP-N-acetyl-alpha-D-glucosamine(2-) ⇌ N-acetyl-D-mannosamine + H+ + UDP  (cytosol)
   Genes: g.3100.peg.1704 or g.3100.peg.405

7. UDP-N-Acetylglucosamine 4-Epimerase (UAG4E), EC 5.1.3.7
   UDP-N-acetyl-alpha-D-glucosamine(2-) ⇌ UDP-N-acetyl-D-galactosamine(2-)  (cytosol)
   Genes: g.3100.peg.1547

8. UDP-N-acetylglucosamine 1-carboxyvinyltransferase (EC 2.5.1.7) (UAGCVT_r)
   Phosphoenolpyruvate + UDP-N-acetyl-alpha-D-glucosamine(2-) ⇌ phosphate + UDP-N-acetyl-3-O-(1-carboxyvinyl)-D-glucosamine  (cytosol)
   Genes: g.3100.peg.890

9. Glucosamine-6-Phosphate Deaminase (G6PDA), EC 3.5.99.6
   D-Glucosamine 6-phosphate + H2O → D-Fructose 6-phosphate + Ammonium  (cytosol)
   Genes: g.3100.peg.432